Urea cycle in Staphylococcus epidermidis NIHLM067
Subsystem of AGORA2 Staphylococcus epidermidis NIHLM067, a genome-scale metabolic model of Staphylococcus epidermidis NIHLM067, version 2.01. It holds 9 reactions and 13 genes.

reaction | equation | compartment | EC | gene rule | PMID
N-acetylglutamate synthase | Acetyl-CoA + L-glutamate → N-acetyl-L-glutamate(2-) + CoA + H+ | cytosol | 2.3.1.1 | 979203.3.780_19_1.peg or 979203.3.780_19_1.peg | -
Acetylornithine deacetylase, reversible | N(2)-acetyl-L-ornithine + H2O ⇌ Acetate + Ornithine | cytosol | 3.5.1.14, 3.5.1.16 | 979203.3.778_8.peg | -
Glycine Amidinotransferase, Cytosolic | L-arginine + Glycine ⇌ guanidinoacetic acid + Ornithine | cytosol | 2.1.4.1 | HMPREF9991_RS01620 or WP_002495070.1 | -
ornithine carbamoyltransferase | Carbamoyl phosphate + Ornithine ⇌ L-citrulline + H+ + phosphate | cytosol | 2.1.3.3 | 979203.3.1656_21.peg or 979203.3.1657_21.peg or 979203.3.178_21.peg | -
L Citrulline N5 carbamoyldihydrolase | L-citrulline + H2O + 2 H+ → CO2 + Ammonium + Ornithine | cytosol | - | WP_001830433.1 or HMPREF9991_RS10660 or HMPREF9991_RS03695 | -
Ornithine Decarboxylase | H+ + Ornithine → CO2 + Putrescine | cytosol | 4.1.1.17 | HMPREF9991_RS07985 or WP_002495425.1 | -
Spermidine Synthase | S-Adenosylmethioninamine + Putrescine → 5-Methylthioadenosine + H+ + Spermidine | cytosol | 2.5.1.16 | - | -
N-acetyl-g-glutamyl-phosphate reductase | 2-acetamido-5-oxopentanoate + NADP+ + phosphate ⇌ N-acetyl-L-gamma-glutamyl phosphate(3-) + H+ + NADPH | cytosol | 1.2.1.38 | 979203.3.779_5.peg | -
L-Glutamate 5-Semialdehyde Dehydratase (Spontaneous) | L-Glutamate 5-semialdehyde → 1-Pyrroline-5-carboxylate + H2O + H+ | cytosol | - | - | -